AcholeplasmataceaeBacterium.mdl (vicru93/Community-scale-metabolic-modelling-in-AD), a genome-scale metabolic model of an organism or community that the file does not name: subsystems with one or two reactions
The model file names no subsystems; reactions are grouped by the subsystem or pathway that their identifiers have in BiGG, VMH, KEGG or MetaCyc, so a group may be only a fragment of its pathway.

Amino Acid Metabolism
- H2O + gly-asp-L <-> Glycine + L-Aspartate in the cytosol. aminopeptidase (EC 3.4.13.18), encoded by REF_Acholeplasmataceae_bacterium_RAST.CDS.1663 and REF_Acholeplasmataceae_bacterium_RAST.CDS.1663_mRNA.
- H2O + gly-glu-L <-> L-Glutamate + Glycine in the cytosol. methionyl aminopeptidase, encoded by REF_Acholeplasmataceae_bacterium_RAST.CDS.1663 and REF_Acholeplasmataceae_bacterium_RAST.CDS.1663_mRNA.

S-adenosyl-L-methionine cycle I
- S-Ribosylhomocysteine -> Homocysteine + 4-5-dihydroxy-2-3-pentanedione in the cytosol. S-ribosylhomocysteine lyase (EC 4.4.1.21), encoded by REF_Acholeplasmataceae_bacterium_RAST.CDS.158.

(aminomethyl)phosphonate degradation
- H2O + PPi -> 2 Phosphate + H+ in the cytosol. diphosphate phosphohydrolase (EC 3.6.1.1), encoded by REF_Acholeplasmataceae_bacterium_RAST.CDS.1609_mRNA and REF_Acholeplasmataceae_bacterium_RAST.CDS.1609.

Cysteine Metabolism
- H2S2O3 + O-Acetyl-L-serine + trdrd -> Acetate + H+ + Sulfite + L-Cysteine + trdox in the cytosol. O3-acetyl-L-serine:thiosulfate 2-amino-2-carboxyethyltransferase (reducing, L-cysteine-forming) (EC 2.5.1.49, 2.5.1.47), encoded by REF_Acholeplasmataceae_bacterium_RAST.CDS.1119 and REF_Acholeplasmataceae_bacterium_RAST.CDS.1119_mRNA.
- H2O + Adenosine 3-5-bisphosphate -> Phosphate + AMP in the cytosol. Adenosine 3',5'-bisphosphate 3'-phosphohydrolase (EC 3.1.3.7), encoded by REF_Acholeplasmataceae_bacterium_RAST.CDS.1567 and REF_Acholeplasmataceae_bacterium_RAST.CDS.1567_mRNA.

Taurine and hypotaurine metabolism
- ATP + Acetate <-> ADP + Acetylphosphate in the cytosol. ATP:acetate phosphotransferase (EC 2.7.2.15, 2.7.2.1), encoded by REF_Acholeplasmataceae_bacterium_RAST.CDS.575_mRNA and REF_Acholeplasmataceae_bacterium_RAST.CDS.575.

2-deoxy-D-glucose 6-phosphate degradation
- NAD + 2-Deoxy-D-gluconate <-> NADH + H+ + 3-Dehydro-2-deoxy-D-gluconate in the cytosol. 2-deoxy-D-gluconate 3-dehydrogenase (EC 1.1.1.125), encoded by REF_Acholeplasmataceae_bacterium_RAST.CDS.545.

Inositol phosphate metabolism
- H2O + Inositol 1-phosphate -> Phosphate + L-Inositol in the cytosol. 1D-myo-Inositol 1-phosphate phosphohydrolase (EC 3.1.3.25), encoded by REF_Acholeplasmataceae_bacterium_RAST.CDS.282 and REF_Acholeplasmataceae_bacterium_RAST.CDS.282_mRNA.
- H2O + Inositol 4-phosphate -> Phosphate + L-Inositol in the cytosol. 1D-myo-Inositol 4-phosphate phosphohydrolase (EC 3.1.3.25), encoded by REF_Acholeplasmataceae_bacterium_RAST.CDS.282 and REF_Acholeplasmataceae_bacterium_RAST.CDS.282_mRNA.

Fructose and mannose metabolism
- ATP + D-fructose-1-phosphate -> ADP + H+ + D-fructose-1,6-bisphosphate in the cytosol. ATP:D-fructose-1-phosphate 6-phosphotransferase (EC 2.7.1.56), encoded by REF_Acholeplasmataceae_bacterium_RAST.CDS.1690_mRNA and REF_Acholeplasmataceae_bacterium_RAST.CDS.1690.
- D-fructose-1-phosphate <-> Glycerone-phosphate + D-Glyceraldehyde in the cytosol. D-Fructose 1-phosphate D-glyceraldehyde-3-phosphate-lyase (EC 4.1.2.13), encoded by REF_Acholeplasmataceae_bacterium_RAST.CDS.1578_mRNA and REF_Acholeplasmataceae_bacterium_RAST.CDS.1578.

Phenylalanine metabolism
- NAD + CoA + Acetaldehyde <-> NADH + Acetyl-CoA + H+ in the cytosol. acetaldehyde:NAD+ oxidoreductase (CoA-acetylating) (EC 1.2.1.10), encoded by REF_Acholeplasmataceae_bacterium_RAST.CDS.1671 or REF_Acholeplasmataceae_bacterium_RAST.CDS.1671.
- 2-Oxoglutarate + L-Phenylalanine <-> L-Glutamate + Phenylpyruvate in the cytosol. L-Phenylalanine:2-oxoglutarate aminotransferase (EC 2.6.1.1, 2.6.1.5, 2.6.1.57, 2.6.1.58, 2.6.1.9), encoded by (REF_Acholeplasmataceae_bacterium_RAST.CDS.966 and REF_Acholeplasmataceae_bacterium_RAST.CDS.1508) or REF_Acholeplasmataceae_bacterium_RAST.CDS.1508.

Fatty Acid Degradation
- 2 Acetyl-CoA <-> CoA + Acetoacetyl-CoA in the cytosol. Acetyl-CoA:acetyl-CoA C-acetyltransferase (EC 2.3.1.9), encoded by REF_Acholeplasmataceae_bacterium_RAST.CDS.698 or REF_Acholeplasmataceae_bacterium_RAST.CDS.698.

Selenoamino acid metabolism
- H2O + ATP + Selenomethionine -> Phosphate + PPi + H+ + Se-Adenosylselenomethionine in the cytosol. ATP:L-selenomethione S-adenosyltransferase (EC 2.5.1.6), encoded by REF_Acholeplasmataceae_bacterium_RAST.CDS.422 and REF_Acholeplasmataceae_bacterium_RAST.CDS.422_mRNA.

Cyanoamino acid metabolism
- L-Glutamate + L-3-Cyanoalanine <-> H2O + gamma-Glutamyl-beta-cyanoalanine in the cytosol. (5-Glutamyl)-peptide:amino-acid 5-glutamyltransferase (EC 2.3.2.2), encoded by REF_Acholeplasmataceae_bacterium_RAST.CDS.472.

L-lysine biosynthesis I
- Pyruvate + L-Aspartate4-semialdehyde -> 2 H2O + H+ + Dihydrodipicolinate in the cytosol. L-Aspartate-4-semialdehyde hydro-lyase (adding pyruvate and cyclizing) (EC 4.2.1.52), encoded by REF_Acholeplasmataceae_bacterium_RAST.CDS.289 and REF_Acholeplasmataceae_bacterium_RAST.CDS.289_mRNA.

Teichoic acid biosynthesis
- Isopentenyldiphosphate + all-trans-Hexaprenyl diphosphate -> PPi + H+ + all-trans-Heptaprenyl diphosphate in the cytosol. trans-hexaprenyltranstransferase (EC 2.5.1.30, 2.5.1.-), encoded by REF_Acholeplasmataceae_bacterium_RAST.CDS.1622 and REF_Acholeplasmataceae_bacterium_RAST.CDS.1622_mRNA.

Riboflavin metabolism
- ATP + Riboflavin <-> ADP + FMN + H+ in the cytosol. ATP:riboflavin 5'-phosphotransferase (EC 2.7.1.26), encoded by REF_Acholeplasmataceae_bacterium_RAST.CDS.726.
- ATP + FMN -> PPi + FAD in the cytosol. ATP:FMN adenylyltransferase (EC 2.7.7.2), encoded by REF_Acholeplasmataceae_bacterium_RAST.CDS.726.

Carbon fixation in photosynthetic organisms
- Sedoheptulose 1,7-bisphosphate <-> Glycerone-phosphate + D-Erythrose4-phosphate in the cytosol. Sedoheptulose 1,7-bisphosphate D-glyceraldehyde-3-phosphate-lyase (EC 4.1.2.13, 4.1.2.-), encoded by (REF_Acholeplasmataceae_bacterium_RAST.CDS.1578_mRNA and REF_Acholeplasmataceae_bacterium_RAST.CDS.1578) or (REF_Acholeplasmataceae_bacterium_RAST.CDS.1026 and REF_Acholeplasmataceae_bacterium_RAST.CDS.1026_mRNA).
- D-fructose-6-phosphate + Glyceraldehyde3-phosphate <-> D-Xylulose5-phosphate + D-Erythrose4-phosphate in the cytosol. D-Fructose 6-phosphate:D-glyceraldehyde-3-phosphate glycolaldehyde transferase (EC 2.2.1.1), encoded by REF_Acholeplasmataceae_bacterium_RAST.CDS.1627 and REF_Acholeplasmataceae_bacterium_RAST.CDS.1627_mRNA.

Peptidoglycan Metabolism
- ATP + NH3 + Undecaprenyl-diphospho-N-acetylmuramoyl-(N-acetylglucosamine)-L-alanyl-D-glutamyl-L-lysyl-D-alanyl-D-alanine -> ADP + Phosphate + H+ + Undecaprenyl-diphospho-N-acetylmuramoyl-(N-acetylglucosamine)-L-alanyl-D-glutaminyl-L-lysyl-D-alanyl-D-alanine in the cytosol. Undecaprenyl-diphospho-N-acetylmuramoyl-(N-acetylglucosamine)- (EC 6.3.1.2), encoded by REF_Acholeplasmataceae_bacterium_RAST.CDS.671_mRNA and REF_Acholeplasmataceae_bacterium_RAST.CDS.671.

Purine and Pyrimidine Biosynthesis
- H+ + dATP + GMP <-> GDP + dADP in the cytosol. guanylate kinase (GMP:dATP), encoded by REF_Acholeplasmataceae_bacterium_RAST.CDS.396 and REF_Acholeplasmataceae_bacterium_RAST.CDS.396_mRNA.

Lipoic acid metabolism
- ATP + Lipoate -> PPi + Lipoyl-AMP in the cytosol. ATP:lipoate adenylyltransferase (EC 2.7.7.63), encoded by REF_Acholeplasmataceae_bacterium_RAST.CDS.848 and REF_Acholeplasmataceae_bacterium_RAST.CDS.848_mRNA.
- ATP + (R)-Lipoic acid -> PPi + Lipoyl-AMP in the cytosol. ATP:lipoate adenylyltransferase (EC 2.7.7.63), encoded by REF_Acholeplasmataceae_bacterium_RAST.CDS.848 and REF_Acholeplasmataceae_bacterium_RAST.CDS.848_mRNA.

Biotin metabolism
- ATP + BIOT -> PPi + Biotinyl-5-AMP in the cytosol. Biotin:CoA ligase (AMP-forming) (EC 6.3.4.11, 6.3.4.9, 6.3.4.10, 6.3.4.15, 6.2.1.11), encoded by REF_Acholeplasmataceae_bacterium_RAST.CDS.1015.
- Biotinyl-5-AMP + Apo-[carboxylase] <-> AMP + H+ + Holo-[carboxylase] in the cytosol. Biotinyl-5'-AMP:apo-[carboxylase] ligase (AMP-forming) (EC 6.3.4.11, 6.3.4.15, 6.3.4.9, 6.3.4.10), encoded by REF_Acholeplasmataceae_bacterium_RAST.CDS.1015.

superoxide radicals degradation
- O2 + H2O2 -> 2 H+ + 2 O2- in the cytosol. Superoxide:superoxide oxidoreductase (EC 1.15.1.1), encoded by REF_Acholeplasmataceae_bacterium_RAST.CDS.394_mRNA and REF_Acholeplasmataceae_bacterium_RAST.CDS.394.

rubber biosynthesis
- Isopentenyldiphosphate + Farnesyldiphosphate -> PPi + H+ + trans,trans,cis-Geranylgeranyl diphosphate in the cytosol. Farnesyl diphosphate:Isopentenyl diphosphate farnesyl cistransferase (EC 2.5.1.-), encoded by REF_Acholeplasmataceae_bacterium_RAST.CDS.228_mRNA and REF_Acholeplasmataceae_bacterium_RAST.CDS.228.

glycerol degradation V
- Phosphoenolpyruvate + Glycerone <-> Pyruvate + Glycerone-phosphate in the cytosol. Phosphoenolpyruvate:glycerone phosphotransferase (EC 2.7.1.121), encoded by REF_Acholeplasmataceae_bacterium_RAST.CDS.186_mRNA and REF_Acholeplasmataceae_bacterium_RAST.CDS.649_mRNA and REF_Acholeplasmataceae_bacterium_RAST.CDS.649 and REF_Acholeplasmataceae_bacterium_RAST.CDS.186.

heterolactic fermentation
- NAD + 6-Phospho-D-gluconate -> NADH + CO2 + D-Ribulose5-phosphate in the cytosol. rxn11040 (EC 1.1.1.343, 1.1.1.44), encoded by REF_Acholeplasmataceae_bacterium_RAST.CDS.479 and REF_Acholeplasmataceae_bacterium_RAST.CDS.479_mRNA.

Thiamine metabolism
- ATP + Thiamin -> AMP + TPP + H+ in the cytosol. ATP:thiamine diphosphotransferase (EC 2.7.6.2), encoded by REF_Acholeplasmataceae_bacterium_RAST.CDS.336_mRNA and REF_Acholeplasmataceae_bacterium_RAST.CDS.336.
- Pyruvate + H+ + Glyceraldehyde3-phosphate -> CO2 + 1-deoxy-D-xylulose5-phosphate in the cytosol. 1-Deoxy-D-xylulose-5-phosphate pyruvate-lyase (carboxylating) (EC 2.2.1.7), encoded by REF_Acholeplasmataceae_bacterium_RAST.CDS.550_mRNA and REF_Acholeplasmataceae_bacterium_RAST.CDS.550.

Methionine Metabolism
- H2O + L-Methionine + trdox <-> trdrd + L-Methionine (R)-S-oxide in the cytosol. L-methionine:thioredoxin-disulfide S-oxidoreductase [L-methionine (R)-S-oxide-forming] (EC 1.8.4.14), encoded by REF_Acholeplasmataceae_bacterium_RAST.CDS.189 and REF_Acholeplasmataceae_bacterium_RAST.CDS.189_mRNA.

aerobic respiration I (cytochrome c)
- NADH + H+ + Ubiquinone-8 -> NAD + Ubiquinol-8 in the cytosol. dihydronicotinamide adenine dinucleotide-coenzyme Q reductase (EC 1.6.5.3, 1.6.5.2, 1.6.5.9), encoded by REF_Acholeplasmataceae_bacterium_RAST.CDS.713_mRNA and REF_Acholeplasmataceae_bacterium_RAST.CDS.713.

Vitamin B6 metabolism
- H2O + 4-(Phosphonooxy)-threonine -> Phosphate + 4-Hydroxy-L-threonine in the cytosol. O-Phospho-4-hydroxy-L-threonine phospho-lyase (adding water) (EC 4.2.3.1), encoded by REF_Acholeplasmataceae_bacterium_RAST.CDS.357 and REF_Acholeplasmataceae_bacterium_RAST.CDS.357_mRNA.
- L-Glutamine + Glyceraldehyde3-phosphate + D-Ribulose5-phosphate -> 3 H2O + Phosphate + Pyridoxal phosphate + L-Glutamate + H+ in the cytosol. Pyridoxal 5-phosphate synthase, no gene assigned.

ophiobolin F biosynthesis
- Isopentenyldiphosphate + Geranylgeranyl diphosphate -> PPi + H+ + pendp in the cytosol. geranylgeranyl-diphosphate:isopentenyl-diphosphate transtransferase (EC 2.5.1.81), encoded by REF_Acholeplasmataceae_bacterium_RAST.CDS.1622 and REF_Acholeplasmataceae_bacterium_RAST.CDS.1622_mRNA.

Sulfur metabolism
- 3-phosphoadenylylsulfate + trdrd -> Adenosine 3-5-bisphosphate + H+ + Sulfite + trdox in the cytosol. adenosine 3',5'-bisphosphate,sulfite:oxidized-thioredoxin oxidoreductase (3'-phosphoadenosine-5'-phosphosulfate -forming) (EC 1.8.4.8), encoded by REF_Acholeplasmataceae_bacterium_RAST.CDS.1674.

Benzoate degradation
- H+ + 4-Carboxymuconolactone -> CO2 + 3-oxoadipate-enol-lactone in the cytosol. 4-Carboxymuconolactone carboxy-lyase (EC 4.1.1.44), encoded by REF_Acholeplasmataceae_bacterium_RAST.CDS.463 and REF_Acholeplasmataceae_bacterium_RAST.CDS.463_mRNA.

Methionine and cysteine metabolism
- Succinate + H+ + Cystathionine <-> L-Cysteine + O-Succinyl-L-homoserine in the cytosol. O-Succinyl-L-homoserine succinate-lyase (adding cysteine) (EC 2.5.1.48), encoded by REF_Acholeplasmataceae_bacterium_RAST.CDS.161_mRNA and REF_Acholeplasmataceae_bacterium_RAST.CDS.161.

trehalose biosynthesis I
- UDP-glucose + D-glucose-6-phosphate <-> UDP + Trehalose 6-phosphate in the cytosol. UDPglucose:D-glucose-6-phosphate 1-alpha-D-glucosyltransferase (EC 2.4.1.15), encoded by REF_Acholeplasmataceae_bacterium_RAST.CDS.405.

Nucleotide Metabolism
- AMP + Triphosphate <-> ADP + PPi in the cytosol. adenylate kinase (Inorganic triphosphate), encoded by REF_Acholeplasmataceae_bacterium_RAST.CDS.1662_mRNA and REF_Acholeplasmataceae_bacterium_RAST.CDS.1662.

beta-Alanine metabolism
- NADH + 2 H+ + beta-Alanine <-> H2O + NAD + 3-Aminopropanal in the cytosol. 3-aminopropanal:NAD+ oxidoreductase (EC 1.2.1.-, 1.2.1.3, 1.2.1.19, 1.2.1.5), encoded by REF_Acholeplasmataceae_bacterium_RAST.CDS.117 and REF_Acholeplasmataceae_bacterium_RAST.CDS.117_mRNA.

Lipopolysaccharide biosynthesis
- UDP-N-acetylglucosamine + H+ + HMA -> UDP-3-O-(beta-hydroxymyristoyl)-N-acetylglucosamine + ACP in the cytosol. (R)-3-Hydroxytetradecanoly-[acyl-carrier-protein]:UDP-N-acetyl-glucosamine 3-O-(3-hydroxytetradecanoyl)transferase (EC 2.3.1.129), encoded by REF_Acholeplasmataceae_bacterium_RAST.CDS.319 and REF_Acholeplasmataceae_bacterium_RAST.CDS.319_mRNA.

9-decynoate biosynthesis
- ATP + Decanoate + ACP -> PPi + AMP + H+ + Decanoyl-ACP in the cytosol. acyl-[acyl-carrier-protein] synthetase  (n-C10:0) (EC 6.2.1.20), encoded by REF_Acholeplasmataceae_bacterium_RAST.CDS.319 and REF_Acholeplasmataceae_bacterium_RAST.CDS.319_mRNA.

Cofactor and Prosthetic Group Metabolism
- H2O2 + trdrd -> 2 H2O + trdox in the cytosol. hydrogen peroxide reductase (thioredoxin) (EC 1.11.1.-), encoded by REF_Acholeplasmataceae_bacterium_RAST.CDS.163 and REF_Acholeplasmataceae_bacterium_RAST.CDS.163_mRNA.

sedoheptulose bisphosphate bypass
- ATP + Sedoheptulose7-phosphate -> ADP + H+ + Sedoheptulose 1,7-bisphosphate in the cytosol. ATP:Sedoheptulose 7-phosphate 1-phosphotransferase (EC 2.7.1.11), encoded by REF_Acholeplasmataceae_bacterium_RAST.CDS.1155 and REF_Acholeplasmataceae_bacterium_RAST.CDS.1155_mRNA.

pentose phosphate pathway (oxidative branch) I
- NADP + D-glucose-6-phosphate -> NADPH + H+ + 6-phospho-D-glucono-1-5-lactone in the cytosol. D-glucose-6-phosphate:NADP+ 1-oxidoreductase (EC 1.1.1.363, 1.1.1.49), encoded by REF_Acholeplasmataceae_bacterium_RAST.CDS.480 and REF_Acholeplasmataceae_bacterium_RAST.CDS.480_mRNA.

Transport, Vacuolar
- L-Lysine [cytosol] + H+ [extracellular space] -> L-Lysine [extracellular space] + H+ [cytosol]. L-lysine transport out via proton antiport reversible, encoded by REF_Acholeplasmataceae_bacterium_RAST.CDS.1407_mRNA and REF_Acholeplasmataceae_bacterium_RAST.CDS.1407.

Sphingolipid metabolism
- L-Serine + H+ + Palmitoyl-CoA -> CoA + CO2 + 3-Dehydrosphinganine in the cytosol. Palmitoyl-CoA:L-serine C-palmitoyltransferase (decarboxylating) (EC 2.3.1.50), encoded by REF_Acholeplasmataceae_bacterium_RAST.CDS.1277 and REF_Acholeplasmataceae_bacterium_RAST.CDS.1277_mRNA.

pyruvate fermentation to acetate and lactate I
- NAD + CoA + Pyruvate <-> NADH + CO2 + Acetyl-CoA in the cytosol. pyruvate:NAD+ 2-oxidoreductase (CoA-acetylating) (EC 1.2.1.-, 2.3.1.12, 1.8.1.4, 1.2.4.1), encoded by REF_Acholeplasmataceae_bacterium_RAST.CDS.1713 and REF_Acholeplasmataceae_bacterium_RAST.CDS.1715_mRNA and REF_Acholeplasmataceae_bacterium_RAST.CDS.1713_mRNA and REF_Acholeplasmataceae_bacterium_RAST.CDS.1712_mRNA and REF_Acholeplasmataceae_bacterium_RAST.CDS.1714_mRNA and REF_Acholeplasmataceae_bacterium_RAST.CDS.1712 and REF_Acholeplasmataceae_bacterium_RAST.CDS.1714 and REF_Acholeplasmataceae_bacterium_RAST.CDS.1715.

ATP biosynthesis
- ADP [cytosol] + Phosphate [cytosol] + 4 H+ [extracellular space] <-> H2O [cytosol] + ATP [cytosol] + 3 H+ [cytosol]. F(1)-ATPase (EC 3.6.3.14, 7.1.2.2), encoded by REF_Acholeplasmataceae_bacterium_RAST.CDS.1241 and REF_Acholeplasmataceae_bacterium_RAST.CDS.1246_mRNA and REF_Acholeplasmataceae_bacterium_RAST.CDS.1247_mRNA and REF_Acholeplasmataceae_bacterium_RAST.CDS.1241_mRNA and REF_Acholeplasmataceae_bacterium_RAST.CDS.1246 and REF_Acholeplasmataceae_bacterium_RAST.CDS.1247 and REF_Acholeplasmataceae_bacterium_RAST.CDS.1243_mRNA and REF_Acholeplasmataceae_bacterium_RAST.CDS.1242 and REF_Acholeplasmataceae_bacterium_RAST.CDS.1243 and REF_Acholeplasmataceae_bacterium_RAST.CDS.1242_mRNA.

methylerythritol phosphate pathway I
- H2O + 1-Hydroxy-2-methyl-2-butenyl 4-diphosphate + Oxidized-flavodoxins <-> 2 H+ + 2-C-methyl-D-erythritol2-4-cyclodiphosphate + Reduced-flavodoxins in the cytosol. [c0] (EC 1.17.7.3), encoded by REF_Acholeplasmataceae_bacterium_RAST.CDS.858_mRNA and REF_Acholeplasmataceae_bacterium_RAST.CDS.858.

Entner-Doudoroff pathway III (semi-phosphorylative)
- H2O + NAD + Glyceraldehyde3-phosphate -> NADH + 2 H+ + 3-Phosphoglycerate in the cytosol. RXN-3443 (EC 1.2.1.3), encoded by REF_Acholeplasmataceae_bacterium_RAST.CDS.117 and REF_Acholeplasmataceae_bacterium_RAST.CDS.117_mRNA.

thioredoxin pathway
- NADP + Red-Thioredoxin <-> NADPH + H+ + Ox-Thioredoxin in the cytosol. NADPH-thioredoxin reductase (EC 1.8.1.9), encoded by REF_Acholeplasmataceae_bacterium_RAST.CDS.1457_mRNA and REF_Acholeplasmataceae_bacterium_RAST.CDS.490 and REF_Acholeplasmataceae_bacterium_RAST.CDS.1673 and REF_Acholeplasmataceae_bacterium_RAST.CDS.1457 and REF_Acholeplasmataceae_bacterium_RAST.CDS.1673_mRNA and REF_Acholeplasmataceae_bacterium_RAST.CDS.490_mRNA.

thiazole biosynthesis I (facultative anaerobic bacteria)
- C15812 + Adenylated-ThiS-Proteins + 2 Reducedferredoxin -> AMP + Sulfur-Carrier-Proteins-ThiI + C-terminal Gly-NH-CH(2)-C(O)SH residue + 2 Oxidizedferredoxin in the cytosol. [c0], encoded by REF_Acholeplasmataceae_bacterium_RAST.CDS.190_mRNA and REF_Acholeplasmataceae_bacterium_RAST.CDS.190.

glycogen degradation I
- Phosphate + Maltotetraose <-> Glucose-1-phosphate + Amylotriose in the cytosol. maltodextrin phosphorylase (EC 2.4.1.1), encoded by REF_Acholeplasmataceae_bacterium_RAST.CDS.312_mRNA and REF_Acholeplasmataceae_bacterium_RAST.CDS.312.

thiazole component of thiamine diphosphate biosynthesis I
- L-Cysteine + Sulfur-Carrier-Proteins-ThiI -> L-Alanine + C15812 in the cytosol. cysteine:[ThiI sulfur-carrier protein]-L-cysteine sulfurtransferase desulfurase, encoded by REF_Acholeplasmataceae_bacterium_RAST.CDS.176.

Lysine degradation
- 2-Oxo-6-aminocaproate -> H2O + H+ + delta1-Piperideine-2-carboxylate in the cytosol. 6-Amino-2-oxohexanoate cyclation, no gene assigned.

Tryptophan metabolism
- 2-Amino-3-carboxymuconate semialdehyde -> H2O + Quinolinate in the cytosol. rxn02989, no gene assigned.

Nucleotide Salvage Pathway
- H2O + ATP + H+ -> NH3 + ITP in the cytosol. ATP aminohydrolase (EC 3.5.4.18), no gene assigned.

aminopropanol phosphate biosynthesis II
- H+ + L-2-Amino-acetoacetate -> CO2 + Aminoacetone in the cytosol. L-2-amino-3-oxobutanoate decarboxylation (spontaneous), no gene assigned.

L-lysine degradation VII
- H2O2 + 2-Oxo-6-aminocaproate -> H2O + CO2 + 5-Aminopentanoate in the cytosol. RXN-8243, no gene assigned.

Valine, leucine, and isoleucine metabolism
- NAD + 2-Isopropylmalate -> NADH + CO2 + 4MOP in the cytosol. 3-isopropylmalate dehydrogenase, no gene assigned.

poly(ribitol phosphate) wall teichoic acid biosynthesis I (B. subtilis)
- UDP-N-acetyl-D-mannosamine + Undecaprenyl diphospho N-acetyl-glucosamine -> N-Acetyl-beta-D-mannosaminyl-1,4-N-acetyl-D- glucosaminyldiphosphoundecaprenol + UDP in the cytosol. UDP-N-acetyl-D-mannosamine:N-acetyl-beta-D-glucosaminyldiphosphoundecaprenol beta-1,4-N-acetylmannosaminyltransferase (EC 2.4.1.187), no gene assigned.

superpathway of phospholipid biosynthesis I (bacteria)
- Glycerol-3-phosphate + strcoa -> CoA + 1-octadecanoyl-sn-glycerol 3-phosphate in the cytosol. acyl-CoA:sn-glycerol-3-phosphate 1-O-acyltransferase (EC 2.3.1.15), no gene assigned.

Carbon fixation pathways in prokaryotes
- NADH + H+ + Fumarate -> NAD + Succinate in the cytosol. succinate:NAD+ oxidoreductase (EC 1.3.1.6), no gene assigned.

D-Alanine metabolism
- L-Alanine -> D-Alanine in the cytosol. alanine racemase (EC 5.1.1.1), no gene assigned.
- ATP + 2 D-Alanine -> Ala-Ala + ADP + Phosphate + H+ in the cytosol. D-AlanineD-Alanine ligase (ADP-forming) (EC 6.3.2.4), no gene assigned.

enterobacterial common antigen biosynthesis
- UDP-N-acetylglucosamine + Undecaprenylphosphate -> UMP + Undecaprenyl diphospho N-acetyl-glucosamine in the cytosol. UDP-N-acetyl-D-glucosamine:undecaprenyl-phosphate N-acetyl-D-glucosamine phosphotransferase (EC 2.7.8.33), no gene assigned.